EMBL GEMs Trueperella pyogenes 331 TPYO: Nucleotide Salvage Pathway
Organism: Trueperella pyogenes 331 TPYO
67 reactions and 36 genes.
The model file names no subsystems; reactions are grouped by the subsystem or pathway that their identifiers have in BiGG, VMH, KEGG or MetaCyc, so a group may be only a fragment of its pathway.

- Adenosine + H+ + H2O -> Inosine + Ammonium in the cytosol. Adenosine deaminase (EC 3.5.4.4), encoded by WP_048711505.1.
- Inosine + Phosphate <-> Hypoxanthine + Alpha-D-Ribose 1-phosphate in the cytosol. Purine-nucleoside phosphorylase (Inosine) (EC 2.4.2.15), encoded by WP_048714323.1.
- Hypoxanthine + 5-Phospho-alpha-D-ribose 1-diphosphate -> IMP + Diphosphate in the cytosol. Hypoxanthine phosphoribosyltransferase (Hypoxanthine) (EC 2.4.2.8), encoded by WP_009407838.1 or WP_080978623.1.
- Deoxyinosine + Phosphate <-> 2-Deoxy-D-ribose 1-phosphate + Hypoxanthine in the cytosol. Purine-nucleoside phosphorylase (Deoxyinosine) (EC 2.4.2.4), encoded by WP_048714323.1.
- Deoxyuridine + Phosphate <-> 2-Deoxy-D-ribose 1-phosphate + Uracil in the cytosol. Deoxyuridine phosphorylase (EC 2.4.2.4), encoded by WP_019127261.1.
- Deoxyadenosine + Phosphate <-> 2-Deoxy-D-ribose 1-phosphate + Adenine in the cytosol. Purine-nucleoside phosphorylase (Deoxyadenosine) (EC 2.4.2.1), encoded by WP_019127261.1 or WP_048714323.1.
- Deoxyguanosine + Phosphate <-> 2-Deoxy-D-ribose 1-phosphate + Guanine in the cytosol. Purine-nucleoside phosphorylase (Deoxyguanosine) (EC 2.4.2.4), encoded by WP_048714323.1.
- Phosphate + Thymidine <-> 2-Deoxy-D-ribose 1-phosphate + Thymine in the cytosol. Thymidine phosphorylase (EC 2.4.2.4), encoded by WP_048713273.1.
- Guanine + 5-Phospho-alpha-D-ribose 1-diphosphate -> GMP + Diphosphate in the cytosol. Guanine phosphoribosyltransferase (EC 2.4.2.8), encoded by WP_009407838.1 or WP_048713684.1 or WP_080978623.1.
- ATP + GMP <-> ADP + GDP in the cytosol. Guanylate kinase (GMP:ATP) (EC 2.7.4.8), encoded by WP_048713501.1.
- Guanosine + Phosphate <-> Guanine + Alpha-D-Ribose 1-phosphate in the cytosol. Purine-nucleoside phosphorylase (Guanosine) (EC 2.4.2.15), encoded by WP_048714323.1.
- Adenosine + Phosphate <-> Adenine + Alpha-D-Ribose 1-phosphate in the cytosol. Purine-nucleoside phosphorylase (Adenosine) (EC 2.4.2.1), encoded by WP_019127261.1 or WP_048714323.1.
- Adenine + 5-Phospho-alpha-D-ribose 1-diphosphate -> AMP + Diphosphate in the cytosol. Adenine phosphoribosyltransferase (EC 2.4.2.8), encoded by WP_048713684.1.
- Phosphate + Xanthosine <-> Alpha-D-Ribose 1-phosphate + Xanthine in the cytosol. Purine-nucleoside phosphorylase (Xanthosine) (EC 2.4.2.1), encoded by WP_048714323.1.
- 5-Phospho-alpha-D-ribose 1-diphosphate + Xanthine -> Diphosphate + Xanthosine 5'-phosphate in the cytosol. Xanthine phosphoribosyltransferase (EC 2.4.2.8), encoded by WP_009407838.1.
- 5-Phospho-alpha-D-ribose 1-diphosphate + Uracil -> Diphosphate + UMP in the cytosol. Uracil phosphoribosyltransferase (EC 2.4.2.9), encoded by WP_009407884.1.
- ATP + UMP <-> ADP + UDP in the cytosol. UMP kinase (EC 2.7.4.4), encoded by WP_009748073.1 or WP_048713562.1.
- AMP + ATP <-> 2 ADP in the cytosol. Adenylate kinase (EC 2.7.4.3), encoded by WP_048713922.1.
- AMP + GTP <-> ADP + GDP in the cytosol. Adentylate kinase (GTP) (EC 2.7.4.4), encoded by WP_048713922.1.
- Adenosine + ATP -> ADP + AMP + H+ in the cytosol. Adenosine kinase (EC 2.7.1.74), encoded by WP_048713922.1.
- ATP + H+ + H2O -> ITP + Ammonium in the cytosol. ATP amine hydrolysis (spontaneous) (EC 3.5.4.18), spontaneous (no gene).
- AMP + ITP <-> ADP + IDP in the cytosol. Adentylate kinase (ITP), encoded by WP_048713922.1.
- H2O + ITP -> H+ + IDP + Phosphate in the cytosol. Nucleoside-triphosphatase (ITP) (EC 3.6.1.5), encoded by WP_048711866.1.
- H2O + ITP -> H+ + IMP + Diphosphate in the cytosol. Nucleoside triphosphate pyrophosphorylase (itp) (EC 3.6.1.8), encoded by WP_048711994.1.
- Cytosine + H+ + H2O -> Ammonium + Uracil in the cytosol. Cytosine deaminase (EC 3.5.4.1), encoded by WP_048712353.1 or WP_048713042.1.
- Cytidine + H+ + H2O -> Ammonium + Uridine in the cytosol. Cytidine deaminase (EC 3.5.4.5), encoded by WP_048713271.1.
- ATP + CMP <-> ADP + CDP in the cytosol. Cytidylate kinase (CMP) (EC 2.7.4.25), encoded by WP_048713562.1.
- ATP + CDP <-> ADP + CTP in the cytosol. Nucleoside-diphosphate kinase (ATP:CDP) (EC 2.7.4.6), encoded by WP_048712518.1.
- CTP + H2O -> CDP + H+ + Phosphate in the cytosol. Nucleoside-triphosphatase (CTP) (EC 3.6.1.5), encoded by WP_048711866.1.
- CDP + Reduced thioredoxin -> DCDP + H2O + Oxidized thioredoxin in the cytosol. Ribonucleoside-diphosphate reductase (CDP) (EC 1.17.4.1), encoded by WP_048712771.1 or (WP_019126625.1 and WP_048712422.1).
- ATP + DCMP <-> ADP + DCDP in the cytosol. Cytidylate kinase (dCMP) (EC 2.7.4.25), encoded by WP_048713562.1.
- ATP + DCDP <-> ADP + DCTP in the cytosol. Nucleoside-diphosphate kinase (ATP:dCDP) (EC 2.7.4.6), encoded by WP_048712518.1.
- DCTP + H+ + H2O -> DUTP + Ammonium in the cytosol. DCTP deaminase (EC 3.5.4.13), encoded by WP_009408384.1.
- ATP + DUDP <-> ADP + DUTP in the cytosol. Nucleoside-diphosphate kinase (ATP:dUDP) (EC 2.7.4.6), encoded by WP_048712518.1.
- DCTP + H2O -> DCMP + H+ + Diphosphate in the cytosol. Nucleoside triphosphate pyrophosphorylase (dctp) (EC 3.6.1.65), encoded by WP_048713073.1.
- CTP + H2O -> CMP + H+ + Diphosphate in the cytosol. Nucleoside triphosphate pyrophosphorylase (ctp) (EC 3.6.1.8), encoded by WP_048713073.1.
- CTP + Reduced thioredoxin -> DCTP + H2O + Oxidized thioredoxin in the cytosol. Ribonucleoside triphosphate reductase  CTP (EC 1.17.4.2), encoded by WP_048712732.1 or WP_048712771.1.
- Deoxyadenosine + H+ + H2O -> Deoxyinosine + Ammonium in the cytosol. Deoxyadenosine deaminase (EC 3.5.4.4), encoded by WP_048711505.1.
- 2 GTP -> 2 Diphosphate + Cyclic diguanosine monophosphate in the cytosol. Diguanylate cyclase, encoded by WP_009409463.1 or WP_034234072.1 or WP_048712613.1.
- GTP + 2 H2O -> GMP + 2 H+ + 2 Phosphate in the cytosol. GTP diphosphohydrolase (EC 3.6.1.5), encoded by WP_048713682.1.
- GTP + H+ + H2O -> Ammonium + XTP in the cytosol. GTP amine hydrolysis (spontaneous), spontaneous (no gene).
- H2O + XTP -> H+ + Diphosphate + Xanthosine 5'-phosphate in the cytosol. Nucleoside triphosphate pyrophosphorylase (xtp) (EC 3.6.1.66), encoded by WP_048711994.1.
- H2O + 5-Phosphoguanylyl(3->5)guanosine -> 2 GMP + H+ in the cytosol. Linear diguanylate phosphodiesterase, no gene assigned.
- ATP + GDP <-> ADP + GTP in the cytosol. Nucleoside-diphosphate kinase (ATP:GDP) (EC 2.7.4.6), encoded by WP_048712518.1.
- ATP + UDP <-> ADP + UTP in the cytosol. Nucleoside-diphosphate kinase (ATP:UDP) (EC 2.7.4.6), encoded by WP_048712518.1.
- Reduced thioredoxin + UTP -> DUTP + H2O + Oxidized thioredoxin in the cytosol. Ribonucleoside triphosphate reductase  UTP (EC 1.17.4.2), encoded by WP_048712732.1 or WP_048712771.1.
- ATP + H+ + Nicotinate D-ribonucleotide <-> Deamino-NAD+ + Diphosphate in the cytosol. Nicotinate-nucleotide adenylyltransferase (EC 2.7.7.18), encoded by WP_019127116.1.
- H2O + UMP -> Phosphate + Uridine in the periplasm. 5'-nucleotidase (UMP) (EC 3.1.3.5), encoded by WP_048713259.1.
- GTP + H2O -> GDP + H+ + Phosphate in the cytosol. Nucleoside-triphosphatase (GTP) (EC 3.6.5.6), encoded by WP_048711866.1.
- GTP + H2O -> GMP + H+ + Diphosphate in the cytosol. Nucleoside triphosphate pyrophosphorylase (gtp) (EC 3.6.1.8), encoded by WP_048713723.1.
- GTP + H2O -> Guanosine + Inorganic triphosphate in the cytosol. Nucleoside triphosphate tripolyhydrolase, encoded by WP_048714249.1.
- ADP + Reduced thioredoxin -> DADP + H2O + Oxidized thioredoxin in the cytosol. Ribonucleoside-diphosphate reductase (ADP) (EC 1.17.4.1), encoded by WP_048712771.1.
- ATP + DAMP <-> ADP + DADP in the cytosol. Deoxyadenylate kinase (EC 2.7.4.3), encoded by WP_048713054.1 or WP_048713922.1.
- ATP + DADP <-> ADP + DATP in the cytosol. Nucleoside-diphosphate kinase (ATP:dADP) (EC 2.7.4.6), encoded by WP_048712518.1.
- DATP + H2O -> DAMP + H+ + Diphosphate in the cytosol. Nucleoside triphosphate pyrophosphorylase (datp) (EC 3.6.1.19), encoded by WP_048712280.1 or WP_048713723.1.
- GDP + Reduced thioredoxin -> DGDP + H2O + Oxidized thioredoxin in the cytosol. Ribonucleoside-diphosphate reductase (GDP) (EC 1.17.4.1), encoded by WP_048712771.1 or (WP_019126625.1 and WP_048712422.1).
- ATP + DGMP <-> ADP + DGDP in the cytosol. Deoxyguanylate kinase (dGMP:ATP) (EC 2.7.4.8), encoded by WP_048713501.1.
- ATP + DGDP <-> ADP + DGTP in the cytosol. Nucleoside-diphosphate kinase (ATP:dGDP) (EC 2.7.4.6), encoded by WP_048712518.1.
- DGTP + H2O -> DGMP + H+ + Diphosphate in the cytosol. Nucleoside triphosphate pyrophosphorylase (dgtp) (EC 3.6.1.19), encoded by WP_048713723.1.
- DGTP + H2O -> Deoxyguanosine + Inorganic triphosphate in the cytosol. Nucleoside triphosphate tripolyhydrolase (EC 3.1.5.1), encoded by WP_048714249.1.
- Reduced thioredoxin + UDP -> DUDP + H2O + Oxidized thioredoxin in the cytosol. Ribonucleoside-diphosphate reductase (UDP) (EC 1.17.4.1), encoded by WP_048712771.1.
- ATP + DUMP <-> ADP + DUDP in the cytosol. Uridylate kinase (dUMP) (EC 2.7.4.9), encoded by WP_048712849.1 or WP_048713562.1.
- ATP + Reduced thioredoxin -> DATP + H2O + Oxidized thioredoxin in the cytosol. Ribonucleoside triphosphate reductase  ATP (EC 1.17.4.2), encoded by WP_048712732.1 or WP_048712771.1.
- GTP + Reduced thioredoxin -> DGTP + H2O + Oxidized thioredoxin in the cytosol. Ribonucleoside triphosphate reductase  GTP (EC 1.17.4.2), encoded by WP_048712732.1 or WP_048712771.1.
- DUMP + 5,10-Methylenetetrahydrofolate -> 7,8-Dihydrofolate + DTMP in the cytosol. Thymidylate synthase (EC 2.1.1.45), encoded by WP_048711973.1.
- ATP + DTMP <-> ADP + DTDP in the cytosol. DTMP kinase (EC 2.7.4.9), encoded by WP_048712849.1.
- ATP + DTDP <-> ADP + DTTP in the cytosol. Nucleoside-diphosphate kinase (ATP:dTDP) (EC 2.7.4.6), encoded by WP_048712518.1.

Genes: WP_048711505.1, WP_048713922.1, WP_048713684.1, WP_048712353.1, WP_048713042.1, WP_048713271.1, WP_048713562.1, WP_048713054.1, WP_009408384.1, WP_048713501.1, WP_009409463.1, WP_034234072.1, WP_048712613.1, WP_048712849.1, WP_019127261.1, WP_048713682.1, WP_009407838.1, WP_080978623.1, WP_048712518.1, WP_019127116.1, WP_048713259.1, WP_048711866.1, WP_048713723.1, WP_048711994.1, WP_048713073.1, WP_048712280.1, WP_048714249.1, WP_048714323.1, WP_048712771.1, WP_019126625.1, WP_048712422.1, WP_048712732.1, WP_048713273.1, WP_048711973.1, WP_009748073.1, WP_009407884.1